One subsystem of AGORA2 Escherichia coli P0305260 10, a genome-scale metabolic model of Escherichia coli P0305260 10, version 2.01: 4 reactions and 3 genes.

- H2O + Stachyose <=> D-Galactose + Raffinose in the cytosol. a-galactosidase (stachyose) (EC 3.2.1.22), encoded by ECP030526010_RS22260.
- H2O + Raffinose => D-Galactose + Sucrose in the cytosol. Raffinose galactohydrolase (EC 3.2.1.22), encoded by ECP030526010_RS22260.
- H2O + Raffinose => D-Fructose + Melibiose in the cytosol. raffinose hydrolyzing enzyme (EC 3.2.1.26), encoded by ECP030526010_RS24135 or ECP030526010_RS24125.
- H2O + Melibiose => D-Galactose + D-glucose in the cytosol. a-galactosidase (melibiose) (EC 3.2.1.22), encoded by ECP030526010_RS22260.

Genes: ECP030526010_RS22260, ECP030526010_RS24135, ECP030526010_RS24125

Subsystem: Plant polysaccharide degradation